ecoli_k12_genome (kshitijtandon/fisabio-gapseq-workshop): genome-scale metabolic model of an organism or community that the file does not name (continued)
- cob(II)yrinate a,c-diamide biosynthesis I (early cobalt insertion): 4, 1
- heme b biosynthesis V (aerobic): 4, 2
- phenyl adenosylcobamide biosynthesis from adenosylcobinamide-GDP: 4, 2
- 4-methylphenyl adenosylcobamide biosynthesis from adenosylcobinamide-GDP: 4, 2
- adenosylcobalamin biosynthesis from adenosylcobinamide-GDP II: 4, 2
- adenosylcobalamin salvage from cobalamin: 4, 1
- 1,3-dichlorobenzene degradation: 4, 1
- chlorobenzene degradation: 4, 1
- 1,2-dichlorobenzene degradation: 4, 1
- 1,2,4-trichlorobenzene degradation: 4, 1
- 3-chlorotoluene degradation I: 4, 1
- 2,4-dichlorotoluene degradation: 4, 1
- 2,5-dichlorotoluene degradation: 4, 1
- 3,4-dichlorotoluene degradation: 4, 1
- polymyxin resistance: 4, 3
- heptadecane biosynthesis: 4, 1
- alkane biosynthesis I: 4, 1
- sulfoquinovose degradation I: 4, 5
- fructan biosynthesis: 3, 1
- tetrapyrrole biosynthesis II (from glycine): 3, 3
- oleandomycin activation/inactivation: 3, 18
- ATP biosynthesis: 3, 18
- molybdenum cofactor biosynthesis: 3, 24
- arsenate detoxification I: 3, 34
- ethylene biosynthesis III (microbes): 3, 3
- polyphosphate metabolism: 3, 4
- lactate biosynthesis (archaea): 3, 9
- L-rhamnose degradation II: 3, 9
- protocatechuate degradation I (meta-cleavage pathway): 3, 10
- L-serine degradation: 3, 3
- 2-deoxy-D-ribose degradation I: 3, 4
- tetracenomycin C biosynthesis: 3, 1
- curacin A biosynthesis: 3, 1
- acetate conversion to acetyl-CoA: 3, 2
- PWY-8328: 3, 2
- acetoacetate degradation (to acetyl CoA): 3, 7
- 2-deoxy-D-ribose degradation II: 3, 7
- L-alanine degradation II (to D-lactate): 3, 3
- L-glutamine biosynthesis I: 3, 1
- L-asparagine biosynthesis I: 3, 5
- glutaminyl-tRNAgln biosynthesis via transamidation: 3, 4
- L-glutamate degradation IX (via 4-aminobutanoate): 3, 4
- D-galactarate degradation II: 3, 11
- UDP-alpha-D-galactose biosynthesis: 3, 1
- citrate degradation: 3, 4
- L-threonine degradation II: 3, 2
- UDP-N-acetyl-alpha-D-mannosaminouronate biosynthesis: 3, 1
- glycolate and glyoxylate degradation II: 3, 4
- ectoine biosynthesis: 3, 4
- norspermidine biosynthesis: 3, 4
- dipicolinate biosynthesis: 3, 4
- assimilatory sulfate reduction II: 3, 3
- 5,6-dimethylbenzimidazole biosynthesis I (aerobic): 3, 4
- L-ornithine degradation II (Stickland reaction): 3, 3
- thiamine diphosphate biosynthesis II (Bacillus): 3, 2
- thiamine diphosphate biosynthesis I (E. coli): 3, 2
- ascorbate glutathione cycle: 3, 1
- L-homocysteine biosynthesis: 3, 3
- L-tyrosine degradation IV (to 4-methylphenol): 3, 4
- L-tyrosine degradation I: 3, 3
- L-phenylalanine biosynthesis II: 3, 2
- beta-alanine degradation II: 3, 1
- 1,2-dichloroethane degradation: 3, 8
- 4-aminobutanoate degradation I: 3, 9
- nicotine degradation I (pyridine pathway): 3, 9
- 4-aminobutanoate degradation II: 3, 9
- sucrose degradation VII (sucrose 3-dehydrogenase): 3, 2
- sucrose degradation I (sucrose phosphotransferase): 3, 2
- CMP-legionaminate biosynthesis I: 3, 2
- PWY3O-1743: 3, 3
- beta-(1,4)-mannan degradation: 3, 2
- beta-1,4-D-mannosyl-N-acetyl-D-glucosamine degradation: 3, 2
- conversion of succinate to propanoate: 3, 3
- GDP-D-rhamnose biosynthesis: 3, 2
- GDP-6-deoxy-D-talose biosynthesis: 3, 2
- L-cysteine degradation III: 3, 3
- putrescine degradation IV: 3, 8
- putrescine degradation V: 3, 8
- 2,4-dinitrotoluene degradation: 3, 7
- pyruvate fermentation to propanoate II (acrylate pathway): 3, 1
- reductive acetyl coenzyme A pathway I (homoacetogenic bacteria): 3, 1
- formate assimilation into 5,10-methylenetetrahydrofolate: 3, 1
- formaldehyde oxidation VII (THF pathway): 3, 2
- ribose phosphorylation: 3, 2
- pseudouridine degradation: 3, 3
- D-galactonate degradation: 3, 4
- D-glucosaminate degradation: 3, 2
- lactose and galactose degradation I: 3, 9
- L-leucine degradation IV (Stickland reaction): 3, 1
- mono-trans, poly-cis decaprenyl phosphate biosynthesis: 3, 2
- L-threonine biosynthesis: 3, 2
- 2,3-dihydroxybenzoate biosynthesis: 3, 3
- CMP-8-amino-3,8-dideoxy-D-manno-octulosonate biosynthesis: 3, 4
- trehalose biosynthesis IV: 3, 1
- oxalate degradation II: 3, 3
- nicotinate degradation III: 3, 3
- methylglyoxal degradation I: 3, 3
- shikimate degradation I: 3, 1
- PYR-TO-BUT-NADPH: 3, 3
- L-arginine degradation VIII (arginine oxidase pathway): 3, 10
- L-arginine degradation IX (arginine:pyruvate transaminase pathway): 3, 10
- L-lysine degradation IV: 3, 14
- 4-coumarate degradation (anaerobic): 3, 11
- 4-coumarate degradation (aerobic): 3, 11
- trans-caffeate degradation (aerobic): 3, 11
- fucose degradation: 3, 3
- dTDP-D-desosamine biosynthesis: 3, 5
- dTDP-4-O-demethyl-beta-L-noviose biosynthesis: 3, 5
- dTDP-N-acetylthomosamine biosynthesis: 3, 5
- dTDP-N-acetylviosamine biosynthesis: 3, 5
- dTDP-L-daunosamine biosynthesis: 3, 5
- dTDP-sibirosamine biosynthesis: 3, 5
- allantoin degradation to ureidoglycolate I (urea producing): 3, 1
- gamma-hexachlorocyclohexane degradation: 3, 8
- resorcinol degradation: 3, 8
- 4-sulfocatechol degradation: 3, 8
- chlorosalicylate degradation: 3, 8
- 2,4,6-trichlorophenol degradation: 3, 8
- 4-aminophenol degradation: 3, 8
- gamma-resorcylate degradation II: 3, 8
- gamma-resorcylate degradation I: 3, 8
- L-lysine degradation VI: 3, 1
- biotin biosynthesis from 8-amino-7-oxononanoate I: 3, 3
- heme b biosynthesis II (oxygen-independent): 3, 2
- 3,8-divinyl-chlorophyllide a biosynthesis II (anaerobic): 3, 2
- heme b biosynthesis IV (Gram-positive bacteria): 3, 2
- L-ascorbate degradation I (bacterial, anaerobic): 3, 7
- L-selenocysteine biosynthesis I (bacteria): 3, 3
- 4-amino-2-methyl-5-diphosphomethylpyrimidine biosynthesis: 3, 2
- phosphinothricin tripeptide biosynthesis: 3, 1
- phosalacine biosynthesis: 3, 1
- parathion degradation: 3, 1
- methyl parathion degradation: 3, 1
- paraoxon degradation: 3, 1
- chlorpyrifos degradation: 3, 1
- two-component alkanesulfonate monooxygenase: 3, 3
- formate to nitrite electron transfer: 3, 1
- menaquinol-8 biosynthesis: 3, 1
- menaquinol-9 biosynthesis: 3, 1
- menaquinol-6 biosynthesis: 3, 1
- menaquinol-4 biosynthesis I: 3, 1
- thioredoxin pathway: 3, 1
- PWY-8275: 3, 0
- lipid A-core biosynthesis (E. coli K-12): 3, 2
- glutathione-glutaredoxin redox reactions: 3, 0
- citrate lyase activation: 3, 6
- lipoate biosynthesis and incorporation II: 3, 1
- lipoate salvage I: 3, 1
- lipoate salvage II: 3, 1
- tRNA-uridine 2-thiolation and selenation (bacteria): 3, 4
- sulfoquinovose degradation VI: 3, 4
- NADPH to cytochrome c oxidase via plastocyanin: 2, 2
- PWY2B4Q-9: 2, 18
- arsenate detoxification III (mycothiol): 2, 30
- arsenate detoxification II: 2, 30
- roxarsone degradation I: 2, 30
- PWY-8421: 2, 18
- PWY-8422: 2, 18
- PWY-8423: 2, 18
- PI-ABC-TRANS: 2, 22
- CO2 fixation into oxaloacetate (anaplerotic): 2, 5
- NAD biosynthesis III (from nicotinamide): 2, 2
- flavin biosynthesis IV (mammalian): 2, 1
- L-methionine degradation I (to L-homocysteine): 2, 1
- S-adenosyl-L-methionine biosynthesis: 2, 1
- spermine biosynthesis: 2, 2
- aminopropylcadaverine biosynthesis: 2, 6
- spermidine biosynthesis III: 2, 7
- adenosine nucleotides degradation III: 2, 1
- L-lactaldehyde degradation (aerobic): 2, 8
- L-malate degradation II: 2, 3
- gentisate degradation II: 2, 2
- methylgallate degradation: 2, 3
- 2-aminoethylphosphonate degradation I: 2, 3
- triethylamine degradation: 2, 3
- sulfoacetaldehyde degradation IV: 2, 3
- acetate and ATP formation from acetyl-CoA II: 2, 1
- acetate and ATP formation from acetyl-CoA I: 2, 5
- sulfoacetaldehyde degradation I: 2, 3
- pyruvate fermentation to acetate II: 2, 5
- sulfolactate degradation II: 2, 3
- polyhydroxybutanoate biosynthesis: 2, 5
- L-glutamate biosynthesis II: 2, 5
- L-glutamate degradation X: 2, 5
- L-glutamine degradation I: 2, 3
- L-glutamate biosynthesis I: 2, 3
- L-arabinose degradation III: 2, 10
- D-galacturonate degradation II: 2, 9
- D-glucuronate degradation II: 2, 9
- D-xylose degradation V: 2, 11
- teichuronic acid biosynthesis (B. subtilis 168): 2, 2
- spermidine biosynthesis II: 2, 3
- grixazone biosynthesis: 2, 3
- L-methionine biosynthesis IV: 2, 3
- cremeomycin biosynthesis: 2, 3
- PWY-6559-2: 2, 3
- glutathione biosynthesis: 2, 3
- ophthalmate biosynthesis: 2, 3
- arginomycin biosynthesis: 2, 1
- blasticidin S biosynthesis: 2, 1
- oxalate degradation VI: 2, 1
- dissimilatory sulfate reduction I (to hydrogen sufide)): 2, 2
- sulfite oxidation III: 2, 2
- selenate reduction: 2, 2
- L-arginine degradation III (arginine decarboxylase/agmatinase pathway): 2, 7
- putrescine biosynthesis I: 2, 7
- vancomycin resistance II: 2, 1
- creatinine degradation II: 2, 2
- thiamine salvage I: 2, 2
- L-tyrosine degradation II: 2, 2
- 4-hydroxyphenylpyruvate biosynthesis: 2, 2
- indole-3-acetate biosynthesis VI (bacteria): 2, 2
- pyruvate fermentation to lactate: 2, 2
- vancomycin resistance I: 2, 2
- 4-hydroxyphenylacetate degradation: 2, 8
- glycine biosynthesis IV: 2, 1
- mannitol degradation I: 2, 2
- D-mannose degradation I: 2, 1
- urea degradation I: 2, 1
- PWY3: 2, 2
- glycine biosynthesis I: 2, 1
- 4-hydroxy-2(1H)-quinolone biosynthesis: 2, 3
- glycerol degradation V: 2, 4
- phosphatidylcholine resynthesis via glycerophosphocholine: 2, 1
- PRPP biosynthesis: 2, 1
- L-glucose degradation: 2, 3
- guanine and guanosine salvage III: 2, 1
- 4-hydroxymandelate degradation: 2, 8
- mevalonate degradation: 2, 0
- S-methyl-5'-thioadenosine degradation II: 2, 1
- aminopropanol phosphate biosynthesis II: 2, 2
- alginate degradation: 2, 1
- D-arabitol degradation: 2, 4
- xylitol degradation: 2, 2
- tetrahydrofolate salvage from 5,10-methenyltetrahydrofolate: 2, 2
- trans, trans-farnesyl diphosphate biosynthesis: 2, 1
- 4-aminobenzoate biosynthesis: 2, 4
- caffeine degradation III (bacteria, via demethylation): 2, 5
- theophylline degradation: 2, 5
- 3-dehydroquinate biosynthesis I: 2, 4
- fructose degradation: 2, 3
- dTDP-D-forosamine biosynthesis: 2, 4
- dTDP-3-acetamido-alpha-D-fucose biosynthesis: 2, 4
- dTDP-D-olivose, dTDP-D-oliose and dTDP-D-mycarose biosynthesis: 2, 4
- dTDP-L-olivose biosynthesis: 2, 4
- dTDP-L-mycarose biosynthesis: 2, 4
- dTDP-L-megosamine biosynthesis: 2, 4
- dTDP-D-beta-fucofuranose biosynthesis: 2, 4
- dTDP-3-acetamido-3,6-dideoxy-alpha-D-glucose biosynthesis: 2, 4
- dTDP-6-deoxy-alpha-D-allose biosynthesis: 2, 4
- dTDP-alpha-D-mycaminose biosynthesis: 2, 4
- dTDP-beta-L-4-epi-vancosamine biosynthesis: 2, 4
- dTDP-beta-L-digitoxose biosynthesis: 2, 4
- dTDP-D-ravidosamine and dTDP-4-acetyl-D-ravidosamine biosynthesis: 2, 4
- glycerol degradation III: 2, 4
- glycine betaine biosynthesis II (Gram-positive bacteria): 2, 9
- biotin biosynthesis from 8-amino-7-oxononanoate II: 2, 2
- biotin biosynthesis from 8-amino-7-oxononanoate III: 2, 2
- 8-amino-7-oxononanoate biosynthesis III: 2, 3
- thiamine diphosphate biosynthesis III (Staphylococcus): 2, 1
- hydroxymethylpyrimidine salvage: 2, 1
- 4-nitrotoluene degradation II: 2, 7
- 2-amino-3-carboxymuconate semialdehyde degradation to 2-hydroxypentadienoate: 2, 7
- 2-aminophenol degradation: 2, 7
- S-methyl-5-thio-alpha-D-ribose 1-phosphate degradation I: 2, 0
- Kdo transfer to lipid IVA I: 2, 1
- Kdo transfer to lipid IVA (Brucella): 2, 1
- Kdo transfer to lipid IVA (H. pylori): 2, 1
- Kdo transfer to lipid IVA (P. putida): 2, 1
- Kdo transfer to lipid IVA (P. gingivalis): 2, 1
- Kdo transfer to lipid IVA (generic): 2, 1
- proline to cytochrome bo oxidase electron transfer: 2, 8
- (5R)-carbapenem carboxylate biosynthesis: 2, 8
- diphenyl ethers degradation: 2, 1
- 4-toluenesulfonate degradation I: 2, 6
- 2-chloroacrylate degradation I: 2, 0
- formaldehyde oxidation III (mycothiol-dependent): 2, 2
- formaldehyde oxidation V (bacillithiol-dependent): 2, 2
- L-sorbose degradation: 2, 2
- D-sorbitol degradation II: 2, 2
- plastoquinol-9 biosynthesis II: 2, 1
- vanillin and vanillate degradation I: 2, 8
- vanillin and vanillate degradation II: 2, 8
- protein S-nitrosylation and denitrosylation: 2, 1
- nonaprenyl diphosphate biosynthesis I: 2, 1
- uracil degradation III: 2, 3
- putrescine degradation II: 2, 2
- candicidin biosynthesis: 2, 2
- acyl carrier protein metabolism: 2, 2
- lipid A-core biosynthesis (Salmonella): 2, 1
- FD-NADH-OXIDO: 2, 2
- NADH to cytochrome bd oxidase electron transfer II: 2, 20
- nitrate reduction VIIIb (dissimilatory): 2, 22
- enterobacterial common antigen biosynthesis: 2, 2
- demethylmenaquinol-9 biosynthesis: 2, 1
- demethylmenaquinol-8 biosynthesis I: 2, 1
- demethylmenaquinol-6 biosynthesis I: 2, 1
- demethylmenaquinol-4 biosynthesis: 2, 1
- glycolate and glyoxylate degradation III: 2, 3
- pyruvate to cytochrome bd oxidase electron transfer: 2, 7
- L-alanine biosynthesis III: 2, 3
- molybdopterin biosynthesis: 2, 3
- [2Fe-2S] iron-sulfur cluster biosynthesis: 2, 3
- bis(guanylyl molybdopterin) cofactor sulfurylation: 2, 3
- cytidylyl molybdenum cofactor sulfurylation: 2, 3
- pyruvate fermentation to acetoin III: 1, 5
- BACTERIOFERRITIN-PWY: 1, 1
- arsenite oxidation I (respiratory): 1, 1
- arsenite to oxygen electron transfer (via azurin): 1, 1
- dipyrromethane cofactor biosynthesis: 1, 1
- NA-F0F1ATPSYN: 1, 18
- L-glutamine degradation II: 1, 4
- guadinomine B biosynthesis: 1, 1
- adenine and adenosine salvage VI: 1, 0
- methylglyoxal degradation VII: 1, 8
- D-malate degradation: 1, 1
- D-serine degradation: 1, 1
- L-glutamate degradation I: 1, 1
- ethene biosynthesis IV (engineered): 1, 1
- L-glutamate biosynthesis III: 1, 4
- 5-oxo-L-proline metabolism: 1, 1
- L-alanine biosynthesis II: 1, 1
- trans-4-hydroxy-L-proline degradation II: 1, 9
- L-lyxonate degradation: 1, 9
- oxalate degradation IV: 1, 1
- UDP-alpha-D-glucuronate biosynthesis (from UDP-glucose): 1, 1
- glycine degradation (Stickland reaction): 1, 3
- phosphonoacetate degradation: 1, 1
- glycine biosynthesis III: 1, 3
- L-alanine degradation I: 1, 3
- ansatrienin biosynthesis: 1, 3
- PWY-8072: 1, 3
- UDP-N-acetyl-D-galactosamine biosynthesis I: 1, 1
- UDP-2,3-diacetamido-2,3-dideoxy-alpha-D-mannuronate biosynthesis: 1, 1
- UDP-N-acetyl-alpha-D-galactosaminuronate biosynthesis: 1, 1
- PWY0-1601: 1, 5
- desferrioxamine E biosynthesis: 1, 5
- desferrioxamine B biosynthesis: 1, 5
- bisucaberin biosynthesis: 1, 5
- L-asparagine biosynthesis II: 1, 2
- L-asparagine degradation I: 1, 1
- PWY-8402: 1, 1
- beta-alanine biosynthesis III: 1, 3
- PWY-8419: 1, 2
- roseoflavin biosynthesis: 1, 1
- PWY4: 1, 0
- L-arginine degradation IV (arginine decarboxylase/agmatine deiminase pathway): 1, 6
- arginine dependent acid resistance: 1, 6
- putrescine biosynthesis II: 1, 6
- D-cycloserine biosynthesis: 1, 1
- PWY-8140: 1, 0
- formaldehyde oxidation IV (thiol-independent): 1, 7
- creatinine degradation I: 1, 1
- putrescine biosynthesis III: 1, 1
- staphyloferrin A biosynthesis: 1, 1
- L-tryptophan degradation II (via pyruvate): 1, 1
- L-homophenylalanine biosynthesis: 1, 2
- PWY-8274: 1, 1
- N-methylpyrrolidone degradation: 1, 8
- nicotine degradation II (pyrrolidine pathway): 1, 8
- jadomycin biosynthesis: 1, 3
- nitrate reduction V (assimilatory): 1, 1
- 3-oxoadipate degradation: 1, 5
- 4-methylcatechol degradation (ortho cleavage): 1, 5
- propanoyl CoA degradation I: 1, 1
- thiosulfate oxidation I (to tetrathionate): 1, 2
- GDP-N-formyl-alpha-D-perosamine biosynthesis: 1, 1
- GDP-D-perosamine biosynthesis: 1, 1
- GDP-L-colitose biosynthesis: 1, 1
- GDP-mycosamine biosynthesis: 1, 1
- PWY-8225: 1, 1
- ergothioneine biosynthesis I (bacteria): 1, 2
- pyrimidine nucleobases salvage I: 1, 1
- prenylated FMNH2 biosynthesis: 1, 1
- phosphatidylcholine biosynthesis I: 1, 1
- type IV lipoteichoic acid biosynthesis (S. pneumoniae): 1, 1
- cell-surface glycoconjugate-linked phosphocholine biosynthesis: 1, 1
- glycerol degradation II: 1, 1
- D-tagatose degradation: 1, 4
- AC-BUT-COATRANS: 1, 3
- aldoxime degradation: 1, 1
- 4-hydroxybenzoate biosynthesis II (bacteria): 1, 1
- phenolphthiocerol biosynthesis: 1, 1
- p-HBAD biosynthesis: 1, 1
- polybrominated phenols biosynthesis: 1, 1
- polybrominated dihydroxylated diphenyl ethers biosynthesis: 1, 1
- spongiadioxin C biosynthesis: 1, 1
- CMP-2-keto-3-deoxy-D-glycero-D-galacto-nononate biosynthesis: 1, 2
- L-citrulline degradation: 1, 2
- S-methyl-5'-thioadenosine degradation IV: 1, 1
- S-methyl-5'-thioadenosine degradation I: 1, 1
- UDP-beta-L-arabinose biosynthesis I (from UDP-alpha-D-xylose): 1, 1
- ribitol degradation: 1, 1
- succinoglycan biosynthesis: 1, 0
- Salmonella enterica serotype O:4 O antigen biosynthesis (group B1): 1, 0
- Salmonella enterica serotype O:8 O antigen biosynthesis: 1, 0
- Salmonella enterica serotype O:9 O antigen biosynthesis: 1, 0
- Salmonella enterica serotype O:3,10 O antigen biosynthesis: 1, 0
- Salmonella enterica serotype O:9,46 O antigen biosynthesis: 1, 0
- Salmonella enterica serotype O:2 O antigen biosynthesis: 1, 0
- Salmonella enterica serotype O:9,46,27 O antigen biosynthesis: 1, 0
- Porphyromonas gingivalis O-LPS antigen biosynthesis: 1, 0
- phthalate degradation (aerobic): 1, 0
- geranyl diphosphate biosynthesis: 1, 1
- taurine biosynthesis I: 1, 3
- taurine degradation III: 1, 1
- vitamin B6 degradation: 1, 2
- L-tyrosine biosynthesis II: 1, 2
- L-tyrosine biosynthesis III: 1, 2
- bacilysin biosynthesis: 1, 2
- chloramphenicol biosynthesis: 1, 3
- salicylate biosynthesis I: 1, 1
- 3-dimethylallyl-4-hydroxybenzoate biosynthesis: 1, 1
- D-gluconate degradation: 1, 1
- shikimate degradation II: 1, 1
- glutathionylspermidine biosynthesis: 1, 2
- thiosulfate disproportionation IV (rhodanese): 1, 1
- L-arginine degradation X (arginine monooxygenase pathway): 1, 0
- L-arginine degradation XI: 1, 0
- ferulate degradation: 1, 3
- coumarins biosynthesis (engineered): 1, 3
- D-xylose degradation VI: 1, 2
- L-arabinose degradation V: 1, 1
- phenylethylamine degradation II: 1, 8
- styrene degradation: 1, 8
- phenylethanol degradation: 1, 8
- phenylacetate degradation II (anaerobic): 1, 1
- catechol degradation to 2-hydroxypentadienoate II: 1, 7
- protocatechuate degradation III (para-cleavage pathway): 1, 7
- 4-amino-3-hydroxybenzoate degradation: 1, 7
- 2,3-dihydroxybenzoate degradation: 1, 7
- phenylmercury acetate degradation: 1, 3
- D-galactose degradation II: 1, 0
- carbaryl degradation: 1, 8
- 5-hydroxymethylfurfural degradation: 1, 1
- furfural degradation: 1, 1
- gallate biosynthesis: 1, 1
- 8-amino-7-oxononanoate biosynthesis II: 1, 2
- indolmycin biosynthesis: 1, 0
- chondroitin sulfate degradation I (bacterial): 1, 1
- D-allose degradation: 1, 1
- L-rhamnose degradation III: 1, 1
- limonene degradation III (to perillate): 1, 1
- Kdo transfer to lipid IVA II: 1, 1
- Kdo transfer to lipid IVA (Vibrio cholerae serogroup O1 El Tor): 1, 1
- cyclohexanol degradation: 1, 8
- nylon-6 oligomer degradation: 1, 8
- adenosylcobinamide-GDP salvage from assorted adenosylcobamides: 1, 1
- fluoroacetate degradation: 1, 0
- butachlor degradation: 1, 0
- taurine degradation IV: 1, 1
- 4-aminobenzoate biosynthesis II: 1, 1
- toluene degradation to benzoyl-CoA (anaerobic): 1, 2
- GDP-D-glycero-alpha-D-manno-heptose biosynthesis: 1, 2
- dibenzothiophene desulfurization: 1, 2
- mannosylglycerate biosynthesis I: 1, 1
- urate conversion to allantoin I: 1, 1
- urate conversion to allantoin II: 1, 1
- urate conversion to allantoin III: 1, 1
- pyoverdine I biosynthesis: 1, 1
- rhizobactin 1021 biosynthesis: 1, 1
- ectoine degradation: 1, 1
- baumannoferrin biosynthesis: 1, 1
- sulfoacetaldehyde degradation II: 1, 4
- mupirocin biosynthesis: 1, 4
- bryostatin biosynthesis: 1, 4
- pederin biosynthesis: 1, 4
- PWY-8438: 1, 4
- L-glutamate biosynthesis V: 1, 1
- acyl-CoA hydrolysis: 1, 1
- photosynthesis light reactions: 1, 1
- PYR-ACCOA-FROX: 1, 0
- acyl carrier protein activation: 1, 1
- petrobactin biosynthesis: 1, 1
- NADH to cytochrome bo oxidase electron transfer II: 1, 16
- queuosine biosynthesis: 1, 1
- queuosine biosynthesis III (queuosine salvage): 1, 1
- lipoate biosynthesis and incorporation I: 1, 1
- lipoate biosynthesis and incorporation III (Bacillus): 1, 1
- H. pylori 26695 O-antigen biosynthesis: 1, 1
- Escherichia coli serotype O:86 O antigen biosynthesis: 1, 1
- Escherichia coli serotype O:104 O antigen biosynthesis: 1, 1
- Escherichia coli serotype O:9a O antigen biosynthesis: 1, 1
- Escherichia coli serotype O:77/Salmonella enterica serotype O:6,14 O antigen biosynthesis: 1, 1
- Salmonella enterica serotype O:18 O antigen biosynthesis: 1, 1
- Salmonella enterica serotype O:6,7 O antigen biosynthesis: 1, 1
- Escherichia coli serotype O:15 O antigen biosynthesis: 1, 1
- Escherichia coli serotype O:7 O antigen biosynthesis: 1, 1
- Escherichia coli serotype O:8 O antigen biosynthesis: 1, 1
- Escherichia coli serotype O:55/Salmonella enterica serotype O:50 O antigen biosynthesis: 1, 1
- Escherichia coli serotype O:56 O antigen biosynthesis: 1, 1
- Escherichia coli serotype O:107 O antigen biosynthesis: 1, 1
- Escherichia coli serotype O:117 O antigen biosynthesis: 1, 1
- Escherichia coli serotype O:111/Salmonella enterica serotype O:35 O antigen biosynthesis: 1, 1
- Escherichia coli serotype O:128 O antigen biosynthesis: 1, 1
- Escherichia coli serotype O:157/Salmonella enterica serotype O:30 O antigen biosynthesis: 1, 1
- Escherichia coli serotype O:152 O antigen biosynthesis: 1, 1
- Salmonella enterica serotype O:13 O antigen biosynthesis: 1, 1
- Escherichia coli serotype O:127 O antigen biosynthesis: 1, 1
- Shigella boydii serotype 6 O antigen biosynthesis: 1, 1
- Escherichia coli serotype O:169 O antigen biosynthesis: 1, 1
- Escherichia coli serotype O:183/Shigella boydii serotype O:10 O antigen biosynthesis: 1, 1
- Escherichia coli serotype O:21/Salmonella enterica serotype O:38 O antigen biosynthesis: 1, 1
- Salmonella enterica serotype O:39 O antigen biosynthesis: 1, 1
- Escherichia coli serotype O:71/Salmonella enterica serotype O:28ac O antigen biosynthesis: 1, 1
- Escherichia coli serotype O:51/Salmonella enterica serotype O:57 O antigen biosynthesis: 1, 1
- Escherichia coli serotype O:177 O antigen biosynthesis: 1, 1
- Escherichia coli serotype O:9 O antigen biosynthesis: 1, 1
- Escherichia coli serotype O:2 O antigen biosynthesis: 1, 1
- Escherichia coli serotype O:50 O antigen biosynthesis: 1, 1
- Escherichia coli serotype O:149/Shigella boydii serotype O1 O antigen biosynthesis: 1, 1
- Escherichia coli serotype O:52 O antigen biosynthesis: 1, 1
- Escherichia coli serotype O:49 O antigen biosynthesis: 1, 1
- 2-O-alpha-mannosyl-D-glycerate degradation: 1, 2
- octaprenyl diphosphate biosynthesis: 1, 1
- pyruvate to cytochrome bo oxidase electron transfer: 1, 3
- malonate decarboxylase activation: 1, 1
- acetoin degradation: 1, 2
- all-trans-decaprenyl diphosphate biosynthesis: 1, 1
- L-malate degradation I: 1, 1
- nitrate reduction III (dissimilatory): 1, 6
- nitrate reduction VIII (dissimilatory): 1, 6
- 4-toluenecarboxylate degradation: 1, 4
- L-carnitine degradation I: 1, 4
- dimethylsulfoniopropanoate biosynthesis III (algae and phytoplankton): 1, 1
- cellulose biosynthesis: 1, 1
- PWY-8120: 1, 1
- pectin degradation I: 1, 1
- acetate formation from acetyl-CoA (succinate): 1, 1
- dimethyl sulfoxide degradation: 1, 8
- mycothiol biosynthesis: 1, 1
- phosphatidylinositol biosynthesis I (bacteria): 1, 1
- di-myo-inositol phosphate biosynthesis: 1, 1
- 5,6-dimethylbenzimidazole biosynthesis II (anaerobic): 1, 1
- PWY-8095: 1, 1
- PWY-8096: 1, 1
- PWY-8097: 1, 1
- sulfoquinovosyl diacylglycerides and sulfoquinovosyl glycerol degradation: 1, 1
- sulfoquinovose degradation III: 1, 1
- sulfoquinovose degradation V: 1, 1
- NA-TRANSLOCATING-RNF: 1, 4
- (1,4)-beta-D-xylan degradation: 1, 1
- trehalose biosynthesis V: 1, 1

Biomass reaction Bacterial Gram-negative biomass reaction: 34.9229 H2O + 0.00338811 TPP + 0.00338811 Riboflavin + 0.00729445 Fe2+ + 0.00729445 fe3 + 40.1655 ATP + 0.00338811 NAD + 0.00338811 GSH + 0.00338811 NADP + 0.249808 L-Glutamate + 0.249808 L-Glutamine + 0.00338811 CoA + 0.136423 UTP + 0.00338811 FAD + 0.00338811 Pyridoxal phosphate + 0.145888 L-Methionine + 0.00338811 S-Adenosyl-L-methionine + 0.204842 L-Serine + 0.487625 L-Alanine + 0.203372 GTP + 0.228824 L-Aspartate + 0.581552 Glycine + 0.325749 L-Lysine + 0.228824 L-Asparagine + 0.00729445 Sulfate + 0.280784 L-Arginine + 0.126318 CTP + 0.00338811 Putrescine + 0.0539585 L-Tryptophan + 0.175865 L-Phenylalanine + 0.130899 L-Tyrosine + 0.240815 L-Threonine + 0.0869331 L-Cysteine + 0.00338811 Tetrahydrofolate + 0.00338811 10-Formyltetrahydrofolate + 0.00338811 5-Methyltetrahydrofolate + 0.427671 L-Leucine + 0.0246833 dATP + 0.0899308 L-Histidine + 0.401691 L-Valine + 0.209839 L-Proline + 0.0254861 dGTP + 0.00338811 Spermidine + 0.0246833 TTP + 0.275788 L-Isoleucine + 0.0254861 dCTP + 0.00338811 Siroheme + 0.00338811 Calomide + 0.00729445 Cl- + 0.013799 Bactoprenyl diphosphate + 0.00338811 Heme + 0.00729445 Mn2+ + 0.00729445 Zn2+ + 0.00729445 Co2+ + 0.00338811 ACP + 0.00729445 Ca2+ + 0.00729445 Cu2+ + 0.00729445 K+ + 0.00338811 Menaquinone 8 + 0.00338811 2-Demethylmenaquinone 8 + 0.00729445 Mg + 0.0104044 Phosphatidylglycerol dioctadecanoyl + 0.0104044 phosphatidylethanolamine dioctadecanoyl + 0.0104044 Diisoheptadecanoylphosphatidylethanolamine + 0.0104044 Dianteisoheptadecanoylphosphatidylethanolamine + 0.0104044 Diisoheptadecanoylphosphatidylglycerol + 0.0104044 Dianteisoheptadecanoylphosphatidylglycerol + 0.0104044 Stearoylcardiolipin (B. subtilis) + 0.0104044 Isoheptadecanoylcardiolipin (B. subtilis) + 0.0104044 Anteisoheptadecanoylcardiolipin (B. subtilis) + 0.013799 core oligosaccharide lipid A + 0.013799 Peptidoglycan polymer (n subunits) => 0.731928 PPi + 39.9927 Phosphate + 40 H+ + 40 ADP + 0.00338811 Dimethylbenzimidazole + 0.00338811 Cobinamide + 0.00338811 apo-ACP + 0.013799 Peptidoglycan polymer (n-1 subunits) + Biomass